De Novo Triacylglycerol Biosynthesis TG(8:0/i-16:0/i-18:0) (SMP0037656, PW038559)

Organism: Homo sapiens
Category: Metabolic

Steps
1. NADH + Dihydroxyacetone phosphate + Hydrogen Ion => NAD + Glycerol 3-phosphate; catalyst: Glycerol-3-phosphate dehydrogenase [NAD(+)], cytoplasmic (GPD1)
2. Octanoyl-CoA + Glycerol 3-phosphate => Coenzyme A + LPA(8:0/0:0); catalyst: Glycerol-3-phosphate acyltransferase 1, mitochondrial (GPAM)
3. LPA(8:0/0:0) + Isohexadecanoyl-CoA => Coenzyme A + PA(8:0/i-16:0); catalyst: 1-acyl-sn-glycerol-3-phosphate acyltransferase alpha (AGPAT1)
4. Water + PA(8:0/i-16:0) => DG(8:0/i-16:0/0:0) + Phosphate; catalyst: Phosphatidate phosphatase LPIN1 (LPIN1)
5. DG(8:0/i-16:0/0:0) + Isooctadecanoyl-CoA => Coenzyme A + TG(8:0/i-16:0/i-18:0); catalyst: Diacylglycerol O-acyltransferase 1 (DGAT1)

Linked pathways
Glycolysis via Dihydroxyacetone phosphate

Proteins
Glycerol-3-phosphate acyltransferase 1, mitochondrial (GPAM, Q9HCL2); Glycerol-3-phosphate dehydrogenase [NAD(+)], cytoplasmic (GPD1, P21695); 1-acyl-sn-glycerol-3-phosphate acyltransferase alpha (AGPAT1, Q99943); Diacylglycerol O-acyltransferase 1 (DGAT1, O75907); Phosphatidate phosphatase LPIN1 (LPIN1, Q14693)

Metabolites
Coenzyme A; DG(8:0/i-16:0/0:0); Dihydroxyacetone phosphate; Glycerol 3-phosphate; Hydrogen Ion; Isohexadecanoyl-CoA; Isooctadecanoyl-CoA; LPA(8:0/0:0); NAD; NADH; Octanoyl-CoA; PA(8:0/i-16:0); Phosphate; TG(8:0/i-16:0/i-18:0); Water

Description
A triglyceride (TG, triacylglycerol, TAG, or triacylglyceride) is an ester derived from glycerol and three fatty acids. Triglycerides are the main constituents of body fat in humans and other animals, as well as vegetable fat. They are also present in the blood to enable the bidirectional transference of adipose fat and blood glucose from the liver, and are a major component of human skin oils. (Wikipedia) De novo biosynthesis of triglycerides is also known as the phosphatidic acid pathway, and it is mainly associated with the liver and adipose tissue. All membrane-localized enzymes are coloured dark green in the image. First, dihydroxyacetone phosphate (or glycerone phosphate) from glycolysis is used by the cytosolic enzyme glycerol-3-phosphate dehydrogenase [NAD(+)] to synthesize sn-glycerol 3-phosphate. Second, the mitochondrial outer membrane enzyme glycerol-3-phosphate acyltransferase esterifies an acyl-group to the sn-1 position of sn-glycerol 3-phosphate to form 1-acyl-sn-glycerol 3-phosphate (lysophosphatidic acid or LPA). The next three steps are localized to the endoplasmic reticulum membrane. The enzyme 1-acyl-sn-glycerol-3-phosphate acyltransferase converts LPA into phosphatidic acid (1,2-diacyl-sn-glycerol 3-phosphate) by esterifying an acyl-group to the sn-2 position of the glycerol backbone. Next, magnesium-dependent phosphatidate phosphatase catalyzes the conversion of phosphatidic acid into diacylglycerol. Last, the enzyme diacylglycerol O-acyltransferase synthesizes triacylglycerol from diacylglycerol and a fatty acyl-CoA.

References
PMID 18238778, PMID 21873652, PMID 16214399, PMID 8944226, PMID 24549054, PMID 7772607, PMID 14702039, PMID 17974005